One subsystem of AGORA2 Cutibacterium acnes HL103PA1, a genome-scale metabolic model of Cutibacterium acnes HL103PA1, version 2.01: 11 reactions and 16 genes.

reaction | equation | compartment | EC | gene rule | PMID
2-Hydroxybutyrate:NAD+ Oxidoreductase | 2-Hydroxybutyrate + NAD+ <=> 2-Oxobutanoate + H+ + NADH | cytosol | 1.1.1.27 | HMPREF9341_RS08980 or HMPREF9341_RS01070 or WP_002513835.1 or HMPREF9341_RS02965 | -
Acetoacetyl Coenzyme A:Acetate Coa-Transferase | Acetoacetate + ATP + CoA => Acetoacetyl-CoA + AMP + Diphosphate | cytosol | 6.2.1.16 | unknown gene and (HMPREF9341_RS05535 or HMPREF9341_RS00375 or HMPREF9341_RS09585) | -
ATP:branched-chain-fatty-acid 1-phosphotransferase | ATP + H+ + Isobutyrate, 2-Methylpropanoate <=> 2-Methylpropanoyl phosphate + ADP | cytosol | - | WP_002520754.1 | -
Methylmalonyl-CoA mutase | Succinyl-CoA <=> (R)-methylmalonyl-CoA(5-) | cytosol | 5.4.99.2 | WP_002514099.1 or HMPREF9341_RS01815 | -
methylmalonyl-CoA epimerase | (R)-methylmalonyl-CoA(5-) <=> (S)-methylmalonyl-CoA(5-) | cytosol | 5.1.99.1 | WP_002513611.1 | -
S 2 Methyl 3 oxopropanoyl CoA pyruvate carboxyltransferase | (S)-methylmalonyl-CoA(5-) + Pyruvate <=> Oxaloacetate + Propanoyl-CoA | cytosol | - | HMPREF9341_RS03475 or WP_002513721.1 | -
Malonyl CoA pyruvate carboxytransferase | Malonyl-CoA + Pyruvate <=> Acetyl-CoA + Oxaloacetate | cytosol | - | HMPREF9341_RS03475 or WP_002513721.1 | -
Phosphate acetyltransferase | phosphate + Propanoyl-CoA => CoA + Propanoyl phosphate | cytosol | 2.3.1.8 | - | -
Propionate kinase | ADP + Propanoyl phosphate <=> ATP + Propionate | cytosol | 2.7.2.1 | - | -
Acetate Coenzyme A Ligase (ADP-Forming) | ATP + CoA + Propionate => ADP + phosphate + Propanoyl-CoA | cytosol | 6.2.1.13 | unknown gene and HMPREF9341_RS03060 | -
3-Oxopropanoate:NADP+ oxidoreductase (decarboxylating, CoA-acetylating) | CoA + 3-oxopropanoate + NADP+ <=> H+ + Malonyl-CoA + NADPH | cytosol | - | HMPREF9341_RS07535 or WP_002521141.1 | -

Genes: HMPREF9341_RS08980, HMPREF9341_RS01070, WP_002513835.1, HMPREF9341_RS02965, HMPREF9341_RS05535, HMPREF9341_RS00375, HMPREF9341_RS09585, HMPREF9341_RS03060, WP_002520754.1, HMPREF9341_RS03475, WP_002513721.1, WP_002513611.1, WP_002514099.1, HMPREF9341_RS01815, HMPREF9341_RS07535, WP_002521141.1

Subsystem: Propanoate metabolism